trehalose degradation IV in Brevundimonas naejangsanensis
Subsystem of Brevundimonas-naejangsanensis (paromita98/RECONSTRUCTION-OF-GENOME-SCALE-METABOLIC-MODEL), a genome-scale metabolic model of Brevundimonas naejangsanensis. It holds 7 reactions and 2 genes.

reaction | equation | compartment | EC | gene rule | PMID
rxn01966_c0: alpha,alpha-Trehalose:orthophosphate beta-D-glucosyltransferase | Phosphate + TRHL => D-Glucose + beta-D-Glucose 1-phosphate | cytosol | 2.4.1.64 | NZ_CP032707_1_2781334_2783553 | -
rxn00216_c0: ATP:D-glucose 6-phosphotransferase | D-Glucose + ATP => H+ + ADP + D-glucose-6-phosphate | cytosol | 2.7.1.1, 2.7.1.2 | NZ_CP032707_1_1500197_1499268 | -
rxn01967_c0: beta-D-Glucose 1-phosphate 1,6-phosphomutase | beta-D-Glucose 1-phosphate <=> beta-D-Glucose 6-phosphate | cytosol | 5.4.2.6 | - | -
rxn15359_c0: alpha,alpha-Trehalose:orthophosphate beta-D-glucosyltransferase | Phosphate + TRHL => beta-D-Glucose 1-phosphate + beta-D-Glucose | cytosol | 2.4.1.64 | NZ_CP032707_1_2781334_2783553 | -
rxn01169_c0: ATP:beta-D-glucose 6-phosphotransferase | ATP + beta-D-Glucose => H+ + ADP + beta-D-Glucose 6-phosphate | cytosol | 2.7.1.1, 2.7.1.2 | NZ_CP032707_1_1500197_1499268 | -
rxn15360_c0: alpha,alpha-Trehalose:orthophosphate beta-D-glucosyltransferase | Phosphate + TRHL => beta-D-Glucose 1-phosphate + ALPHA-D-GLUCOSE | cytosol | 2.4.1.64 | NZ_CP032707_1_2781334_2783553 | -
rxn15249_c0: ATP:alpha-D-glucose 6-phosphotransferase | ATP + ALPHA-D-GLUCOSE => H+ + ADP + 6-O-phosphonato-alpha-D-glucopyranose | cytosol | 2.7.1.1, 2.7.1.2 | NZ_CP032707_1_1500197_1499268 | -

Genes: NZ_CP032707_1_1500197_1499268, NZ_CP032707_1_2781334_2783553